beta-Alanine metabolism in an organism or community that the file does not name
Subsystem of 1496.3073.PATRIC.KEGGprot.bhi (csbl/cdifficile_diet_interactions), a genome-scale metabolic model of an organism or community that the file does not name. It holds 4 reactions and 4 genes.
The model file names no subsystems; reactions are grouped by the subsystem or pathway that their identifiers have in BiGG, VMH, KEGG or MetaCyc, so a group may be only a fragment of its pathway.
Gene identifiers with a prefix, such as psyt:DSAG12_01122, appear to be sequence matches in KEGG and can belong to other species.

reaction | equation | compartment | EC | gene rule | PMID
Propanoyl-Coa:(Acceptor) 2,3-Oxidoreductase | Acrylyl-CoA + FADH2 => FAD + Propionyl-CoA | cytosol | 1.3.99.3 | psyt:DSAG12_01122 | -
3-aminopropanal:NAD+ oxidoreductase | 3-Aminopropanal + H2O + NAD <=> NADH + 2 H+ + beta-Alanine | cytosol | 1.2.1.-, 1.2.1.19, 1.2.1.3 | cdf:CD630_22060 | -
3-Aminopropanoate:2-oxoglutarate aminotransferase | beta-Alanine + 2-Oxoglutarate <=> 3-Oxopropanoate + L-Glutamate | cytosol | 2.6.1.19, 2.6.1.55 | cdf:CD630_21580 | -
Pantoate:Beta-Alanine Ligase (Amp-Forming) | Pantoate + ATP + beta-Alanine => PAN + PPi + AMP + 2 H+ | cytosol | 6.3.2.1 | cdf:CD630_15120 | -

Genes: cdf:CD630_21580, cdf:CD630_15120, psyt:DSAG12_01122, cdf:CD630_22060